Primary bile acid biosynthesis in Lacticaseibacillus paracasei subsp. paracasei Lpp227
Subsystem of Lactobacillus paracasei subsp. paracasei Lpp227 (Tjmoutinho/Lactobacillus), a genome-scale metabolic model of Lacticaseibacillus paracasei subsp. paracasei Lpp227. It holds 6 reactions and 3 genes.
The model file names no subsystems; reactions are grouped by the subsystem or pathway that their identifiers have in BiGG, VMH, KEGG or MetaCyc, so a group may be only a fragment of its pathway.

- H2O + Taurochenodeoxycholate <=> Taurine + Chenodiol in the cytosol. chenodeoxycholoyltaurine amidohydrolase (EC 3.5.1.24, 3.5.1.74), encoded by 1256214_._3_._peg_._1326 or 1256214_._3_._peg_._1914.
- H2O + Taurocholate <=> Taurine + Cholate in the cytosol. Taurocholate amidohydrolase (EC 3.5.1.24), encoded by 1256214_._3_._peg_._1326 or 1256214_._3_._peg_._1914.
- H2O + Glycocholate <=> Glycine + Cholate in the cytosol. Glycocholate amidohydrolase (EC 3.5.1.24), encoded by 1256214_._3_._peg_._1326 or 1256214_._3_._peg_._1914.
- H2O + Glycochenodeoxycholate <=> Glycine + Chenodiol in the cytosol. Glycochenodeoxycholate amidohydrolase (EC 3.5.1.24), encoded by 1256214_._3_._peg_._1326 or 1256214_._3_._peg_._1914.
- Propionyl-CoA + Choloyl-CoA <=> CoA + 3alpha,7alpha,12alpha-Trihydroxy-5beta-24-oxocholestanoyl-CoA in the cytosol. 3alpha,7alpha,12alpha-trihydroxy-5beta-cholanoyl-CoA:propanoyl-CoA C-acyltransferase (EC 2.3.1.176), encoded by 1256214_._3_._peg_._2119.
- Propionyl-CoA + Chenodeoxycholoyl-CoA <=> CoA + 3alpha,7alpha-Dihydroxy-5beta-24-oxocholestanoyl-CoA in the cytosol. Propanoyl-CoA:acetyl-CoA C-acyltransferase (EC 2.3.1.176), encoded by 1256214_._3_._peg_._2119.